One subsystem of AGORA 1.03 Moraxella catarrhalis RH4, a genome-scale metabolic model of Moraxella catarrhalis RH4: 161 reactions and 12 genes.

reaction | equation | compartment | EC | gene rule | PMID
S-adenosylhomocysteine nucleosidase | S-Adenosyl-L-homocysteine + H2O -> Adenine + S-Ribosyl-L-homocysteine | cytosol | 3.2.2.9 | - | -
14-methyl-hexa-decanoyl-ACP[acyl-carrier-protein] transferase | 14-methyl-hexa-decanoyl-ACP + CoA <-> acyl carrier protein + fa12coa,Anteiso-C17:0 CoA Anteisoheptadecanoyl-CoA | cytosol | - | g.3162.peg.348 | -
2-methylbutanoyl-CoA[acyl-carrier-protein] transferase | 2-methylbutanoyl-CoA(4-) + acyl carrier protein <-> 2-methylbutanoyl-ACP,2-methylbutyryl-ACP + CoA | cytosol | - | g.3162.peg.348 | -
12-methyl-tetra-decanoyl-ACP[acyl-carrier-protein] transferase | 12-methyl-tetra-decanoyl-ACP + CoA <-> acyl carrier protein + fa4coa,Anteiso-C15:0 CoA Anteisopentadecanoyl-CoA | cytosol | - | g.3162.peg.348 | -
2-methylpropionyl-CoA[acyl-carrier-protein] transferase | acyl carrier protein + isobutyryl-CoA(4-) <-> 2-methylpropionyl-ACP,isobutyryl-ACP + CoA | cytosol | - | g.3162.peg.348 | -
14-methyl-pentadecanoyl-ACP[acyl-carrier-protein] transferase | 14-methyl-pentadecanoyl-ACP + CoA <-> acyl carrier protein + fa6coa,Iso-C16:0 CoA Isohexadecanoyl-CoA | cytosol | - | g.3162.peg.348 | -
15-methyl-hexa-decanoyl-ACP[acyl-carrier-protein] transferase | 15-methyl-hexa-decanoyl-ACP + CoA <-> acyl carrier protein + fa11coa, Iso-C17:0 CoA Isoheptadecanoyl-CoA | cytosol | - | g.3162.peg.348 | -
13-methyl-tetra-decanoyl-ACP[acyl-carrier-protein] transferase | 13-methyl-tetra-decanoyl-ACP + CoA <-> acyl carrier protein + fa3coa,Iso-C15:0 CoA Isopentadecanoyl-CoA | cytosol | - | g.3162.peg.348 | -
12-methyl-tridecanoyl-ACP[acyl-carrier-protein] transferase | 12-methyl-tridecanoyl-ACP + CoA <-> acyl carrier protein + fa1coa,Iso-C14:0 CoA Isotetradecanoyl-CoA | cytosol | - | g.3162.peg.348 | -
3-methylbutanoyl-CoA[acyl-carrier-protein] transferase | acyl carrier protein + Isovaleryl-CoA <-> 3-methylbutanoyl-ACP,isovaleryl-ACP + CoA | cytosol | - | g.3162.peg.348 | -
hexadecanoyl-ACP[acyl-carrier-protein] transferase | CoA + Palmitoyl-ACP (n-C16:0ACP) <-> acyl carrier protein + Palmitoyl-CoA (n-C16:0CoA) | cytosol | - | g.3162.peg.348 | -
stearyl-ACP[acyl-carrier-protein] transferase | CoA + Octadecanoyl-ACP (n-C18:0ACP) <-> acyl carrier protein + Stearoyl-CoA (n-C18:0CoA) | cytosol | - | g.3162.peg.348 | -
tetradecanoyl-ACP[acyl-carrier-protein] transferase | CoA + Myristoyl-ACP (n-C14:0ACP) <-> acyl carrier protein + Tetradecanoyl-CoA (n-C14:0CoA) | cytosol | - | g.3162.peg.348 | -
myristoyl-1-acylglycerol-3-phosphate O-acyltransferase | 1-tetradecanoyl-sn-glycerol 3-phosphate + Tetradecanoyl-CoA (n-C14:0CoA) -> CoA + 1,2-ditetradecanoyl-sn-glycerol 3-phosphate | cytosol | - | g.3162.peg.1582 | -
CDP-diacylglycerol synthetase (n-C14:0) | CTP + H+ + 1,2-ditetradecanoyl-sn-glycerol 3-phosphate -> CDP-1,2-ditetradecanoylglycerol + Diphosphate | cytosol | 2.7.7.41 | g.3162.peg.1693 | -
Phosphatidylglycerol synthase (n-C14:0) | CDP-1,2-ditetradecanoylglycerol + Glycerol 3-phosphate -> CMP + H+ + Phosphatidylglycerophosphate (ditetradecanoyl, n-C14:0) | cytosol | - | g.3162.peg.867 | -
phosphatidylglycerol phosphate phosphatase (n-C14:0) | H2O + Phosphatidylglycerophosphate (ditetradecanoyl, n-C14:0) -> Phosphatidylglycerol (ditetradecanoyl, n-C14:0) + phosphate | cytosol | - | g.3162.peg.607 | -
myristoyl-cardiolipin synthase | 2 Phosphatidylglycerol (ditetradecanoyl, n-C14:0) <-> cardiolipin (tetratetradecanoyl, n-C14:0) + Glycerol | cytosol | - | g.3162.peg.952 | -
palmitoyl-cardiolipin synthase | 2 Phosphatidylglycerol (dihexadecanoyl, n-C16:0) <-> cardiolipin (tetrahexadecanoyl, n-C16:0) + Glycerol | cytosol | - | g.3162.peg.952 | -
stearoyl-cardiolipin synthase | 2 Phosphatidylglycerol (dioctadecanoyl, n-C18:0) <-> cardiolipin (tetraoctadecanoyl, n-C18:0) + Glycerol | cytosol | - | g.3162.peg.952 | -
anteisopentadecanoyl-cardiolipin synthase | 2 Phosphatidylglycerol (12-methyl-tetradecanoyl, anteiso-C15) <-> cardiolipin (12-methyl-tetradecanoyl, anteiso-C15) + Glycerol | cytosol | - | g.3162.peg.952 | -
anteisoheptadecanoyl-cardiolipin synthase | 2 Phosphatidylglycerol (14-methyl-hexadecanoyl, anteiso-C17) <-> cardiolipin (14-methyl-hexadecanoyl, anteiso-C17) + Glycerol | cytosol | - | g.3162.peg.952 | -
isotetradecanoyl-cardiolipin synthase | 2 Phosphatidylglycerol (12-methyltridecanoyl, iso-C14) <-> cardiolipin (12-methyl-tridecanoyl, iso-C14) + Glycerol | cytosol | - | g.3162.peg.952 | -
isopentadecanoyl-cardiolipin synthase | 2 Phosphatidylglycerol (13-methyltetradecanoyl, iso-C15) <-> cardiolipin (13-methyl-tetradecanoyl, iso-C15) + Glycerol | cytosol | - | g.3162.peg.952 | -
isohexadecanoyl-cardiolipin synthase | 2 Phosphatidylglycerol (14-methylpentadecanoyl, iso-C16) <-> cardiolipin (14-methyl-pentadecanoyl, iso-C16) + Glycerol | cytosol | - | g.3162.peg.952 | -
isoheptadecanoyl-cardiolipin synthase | 2 Phosphatidylglycerol (15-methyl-hexadecanoyl, iso-C17) <-> cardiolipin (15-methyl-hexadecanoyl, iso-C17) + Glycerol | cytosol | - | g.3162.peg.952 | -
Phosphatidylserine syntase (n-C14:0) | CDP-1,2-ditetradecanoylglycerol + L-serine -> CMP + H+ + phosphatidylserine (ditetradecanoyl, n-C14:0) | cytosol | - | g.3162.peg.1079 | -
Phosphatidylserine decarboxylase (n-C14:0) | H+ + phosphatidylserine (ditetradecanoyl, n-C14:0) -> CO2 + phosphatidylethanolamine (ditetradecanoyl, n-C14:0) | cytosol | - | g.3162.peg.101 | -
stearoyl-1-acylglycerol-3-phosphate O-acyltransferase | 1-octadecanoyl-sn-glycerol 3-phosphate + Stearoyl-CoA (n-C18:0CoA) -> CoA + 1,2-dioctadecanoyl-sn-glycerol 3-phosphate | cytosol | - | g.3162.peg.1582 | -
CDP-diacylglycerol synthetase (n-C18:0) | CTP + H+ + 1,2-dioctadecanoyl-sn-glycerol 3-phosphate -> CDP-1,2-dioctadecanoylglycerol + Diphosphate | cytosol | 2.7.7.41 | g.3162.peg.1693 | -
Phosphatidylglycerol synthase (n-C18:0) | CDP-1,2-dioctadecanoylglycerol + Glycerol 3-phosphate -> CMP + H+ + Phosphatidylglycerophosphate (dioctadecanoyl, n-C18:0) | cytosol | 2.7.8.5 | g.3162.peg.867 | -
phosphatidylglycerol phosphate phosphatase (n-C18:0) | H2O + Phosphatidylglycerophosphate (dioctadecanoyl, n-C18:0) -> Phosphatidylglycerol (dioctadecanoyl, n-C18:0) + phosphate | cytosol | 3.1.3.27 | g.3162.peg.607 | -
Phosphatidylserine syntase (n-C18:0) | CDP-1,2-dioctadecanoylglycerol + L-serine -> CMP + H+ + phosphatidylserine (dioctadecanoyl, n-C18:0) | cytosol | 2.7.8.8 | g.3162.peg.1079 | -
Phosphatidylserine decarboxylase (n-C18:0) | H+ + phosphatidylserine (dioctadecanoyl, n-C18:0) -> CO2 + phosphatidylethanolamine (dioctadecanoyl, n-C18:0) | cytosol | 4.1.1.65 | g.3162.peg.101 | -
palmitoyl-1-acylglycerol-3-phosphate O-acyltransferase | 1-hexadecanoyl-sn-glycerol 3-phosphate + Palmitoyl-CoA (n-C16:0CoA) -> CoA + 1,2-dihexadecanoyl-sn-glycerol 3-phosphate | cytosol | - | g.3162.peg.1582 | -
CDP-diacylglycerol synthetase (n-C16:0) | CTP + H+ + 1,2-dihexadecanoyl-sn-glycerol 3-phosphate -> CDP-1,2-dihexadecanoylglycerol + Diphosphate | cytosol | 2.7.7.41 | g.3162.peg.1693 | -
Phosphatidylglycerol synthase (n-C16:0) | CDP-1,2-dihexadecanoylglycerol + Glycerol 3-phosphate -> CMP + H+ + Phosphatidylglycerophosphate (dihexadecanoyl, n-C16:0) | cytosol | 2.7.8.5 | g.3162.peg.867 | -
phosphatidylglycerol phosphate phosphatase (n-C16:0) | H2O + Phosphatidylglycerophosphate (dihexadecanoyl, n-C16:0) -> Phosphatidylglycerol (dihexadecanoyl, n-C16:0) + phosphate | cytosol | 3.1.3.27 | g.3162.peg.607 | -
Phosphatidylserine syntase (n-C16:0) | CDP-1,2-dihexadecanoylglycerol + L-serine -> CMP + H+ + phosphatidylserine (dihexadecanoyl, n-C16:0) | cytosol | 2.7.8.8 | g.3162.peg.1079 | -
Phosphatidylserine decarboxylase (n-C16:0) | H+ + phosphatidylserine (dihexadecanoyl, n-C16:0) -> CO2 + phosphatidylethanolamine (dihexadecanoyl, n-C16:0) | cytosol | 4.1.1.65 | g.3162.peg.101 | -
isotetradecanoyl-1-acylglycerol-3-phosphate O-acyltransferase | 1-isotetradecanoyl-sn-glycerol 3-phosphate (12-methyl-tridecanoyl, iso-C14) + fa1coa,Iso-C14:0 CoA Isotetradecanoyl-CoA -> CoA + H+ + 1,2-diisotetradecanoyl-sn-glycerol 3-phosphate (12-methyl-tridecanoyl, iso-C14) | cytosol | - | g.3162.peg.1582 | -
isotetradecanoyl-phosphatidate cytidylyltransferase | CTP + H+ + 1,2-diisotetradecanoyl-sn-glycerol 3-phosphate (12-methyl-tridecanoyl, iso-C14) -> CDP-1,2-diisotetradecanoylglycerol (12-methyl-tridecanoyl, iso-C14) + Diphosphate | cytosol | - | g.3162.peg.1693 | -
isotetradecanoyl-CDPdiacylglycerolsn-glycerol-3-phosphate 3-phosphatidyltransferase | CDP-1,2-diisotetradecanoylglycerol (12-methyl-tridecanoyl, iso-C14) + Glycerol 3-phosphate -> CMP + H+ + Phosphatidylglycerophosphate (12-methyltridecanoyl, iso-C14) | cytosol | - | g.3162.peg.867 | -
isotetradecanoyl-Phosphatidylglycerophosphate phosphohydrolase | H2O + Phosphatidylglycerophosphate (12-methyltridecanoyl, iso-C14) -> Phosphatidylglycerol (12-methyltridecanoyl, iso-C14) + phosphate | cytosol | - | g.3162.peg.607 | -
isotetradecanoyl-CDPdiacylglycerol-serine O-phosphatidyltransferase | CDP-1,2-diisotetradecanoylglycerol (12-methyl-tridecanoyl, iso-C14) + L-serine -> CMP + H+ + Phosphatidylserine (12-methyl-tridecanoyl, iso-C14) | cytosol | - | g.3162.peg.1079 | -
isotetradecanoyl-phosphatidylserine decarboxylase | H+ + Phosphatidylserine (12-methyl-tridecanoyl, iso-C14) -> CO2 + Phosphatidylethanolamine (12-methyl-tridecanoyl, iso-C14) | cytosol | - | g.3162.peg.101 | -
isotetradecanoyl-glycerol-3-phosphate O-acyltransferase | Glycerol 3-phosphate + H+ + fa1coa,Iso-C14:0 CoA Isotetradecanoyl-CoA -> 1-isotetradecanoyl-sn-glycerol 3-phosphate (12-methyl-tridecanoyl, iso-C14) + CoA | cytosol | - | g.3162.peg.91 | -
isopentadecanoyl-1-acylglycerol-3-phosphate O-acyltransferase | 1-isopentadecanoyl-sn-glycerol 3-phosphate (13-methyl-tetradecanoyl, iso-C15) + fa3coa,Iso-C15:0 CoA Isopentadecanoyl-CoA -> CoA + H+ + 1,2-diisopentadecanoyl-sn-glycerol 3-phosphate (13-methyl-tetradecanoyl, iso-C15) | cytosol | - | g.3162.peg.1582 | -
isopentadecanoyl-phosphatidate cytidylyltransferase | CTP + H+ + 1,2-diisopentadecanoyl-sn-glycerol 3-phosphate (13-methyl-tetradecanoyl, iso-C15) -> CDP-1,2-diisopentadecanoylglycerol (13-methyl-tetradecanoyl, iso-C15) + Diphosphate | cytosol | - | g.3162.peg.1693 | -
isopentadecanoyl-CDPdiacylglycerolsn-glycerol-3-phosphate 3-phosphatidyltransferase | CDP-1,2-diisopentadecanoylglycerol (13-methyl-tetradecanoyl, iso-C15) + Glycerol 3-phosphate -> CMP + H+ + Phosphatidylglycerophosphate (13-methyltetradecanoyl, iso-C15) | cytosol | - | g.3162.peg.867 | -
isopentadecanoyl-Phosphatidylglycerophosphate phosphohydrolase | H2O + Phosphatidylglycerophosphate (13-methyltetradecanoyl, iso-C15) -> Phosphatidylglycerol (13-methyltetradecanoyl, iso-C15) + phosphate | cytosol | - | g.3162.peg.607 | -
isopentadecanoyl-CDPdiacylglycerol-serine O-phosphatidyltransferase | CDP-1,2-diisopentadecanoylglycerol (13-methyl-tetradecanoyl, iso-C15) + L-serine -> CMP + H+ + Phosphatidylserine (13-methyl-tetradecanoyl, iso-C15) | cytosol | - | g.3162.peg.1079 | -
isopentadecanoyl-phosphatidylserine decarboxylase | H+ + Phosphatidylserine (13-methyl-tetradecanoyl, iso-C15) -> CO2 + Phosphatidylethanolamine (13-methyl-tetradecanoyl, iso-C15) | cytosol | - | g.3162.peg.101 | -
isopentadecanoyl-glycerol-3-phosphate O-acyltransferase | Glycerol 3-phosphate + H+ + fa3coa,Iso-C15:0 CoA Isopentadecanoyl-CoA -> 1-isopentadecanoyl-sn-glycerol 3-phosphate (13-methyl-tetradecanoyl, iso-C15) + CoA | cytosol | - | g.3162.peg.91 | -
isoheptadecanoyl-1-acylglycerol-3-phosphate O-acyltransferase | 1-isoheptadecanoyl-sn-glycerol 3-phosphate (15-methyl-hexadecanoyl, iso-C17) + fa11coa, Iso-C17:0 CoA Isoheptadecanoyl-CoA -> CoA + 1,2-diisoheptadecanoyl-sn-glycerol 3-phosphate (15-methyl-hexadecanoyl, iso-C17) | cytosol | - | g.3162.peg.1582 | -
isoheptadecanoyl-phosphatidate cytidylyltransferase | CTP + H+ + 1,2-diisoheptadecanoyl-sn-glycerol 3-phosphate (15-methyl-hexadecanoyl, iso-C17) -> CDP-1,2-diisoheptadecanoylglycerol (15-methyl-hexadecanoyl, iso-C17) + Diphosphate | cytosol | - | g.3162.peg.1693 | -
isoheptadecanoyl-CDPdiacylglycerolsn-glycerol-3-phosphate 3-phosphatidyltransferase | CDP-1,2-diisoheptadecanoylglycerol (15-methyl-hexadecanoyl, iso-C17) + Glycerol 3-phosphate -> CMP + H+ + Phosphatidylglycerophosphate (15-methyl-hexadecanoyl, iso-C17) | cytosol | - | g.3162.peg.867 | -
isoheptadecanoyl-Phosphatidylglycerophosphate phosphohydrolase | H2O + Phosphatidylglycerophosphate (15-methyl-hexadecanoyl, iso-C17) -> Phosphatidylglycerol (15-methyl-hexadecanoyl, iso-C17) + phosphate | cytosol | - | g.3162.peg.607 | -
isoheptadecanoyl-CDPdiacylglycerol-serine O-phosphatidyltransferase | CDP-1,2-diisoheptadecanoylglycerol (15-methyl-hexadecanoyl, iso-C17) + L-serine -> CMP + H+ + Phosphatidylserine (15-methyl-hexadecanoyl, iso-C17) | cytosol | - | g.3162.peg.1079 | -
isoheptadecanoyl-phosphatidylserine decarboxylase | H+ + Phosphatidylserine (15-methyl-hexadecanoyl, iso-C17) -> CO2 + Phosphatidylethanolamine (15-methyl-hexadecanoyl, iso-C17) | cytosol | - | g.3162.peg.101 | -
isoheptadecanoyl-glycerol-3-phosphate O-acyltransferase | Glycerol 3-phosphate + fa11coa, Iso-C17:0 CoA Isoheptadecanoyl-CoA -> 1-isoheptadecanoyl-sn-glycerol 3-phosphate (15-methyl-hexadecanoyl, iso-C17) + CoA | cytosol | - | g.3162.peg.91 | -
isohexadecanoyl-1-acylglycerol-3-phosphate O-acyltransferase | 1-isohexadecanoyl-sn-glycerol 3-phosphate (14-methyl-pentadecanoyl, iso-C16) + fa6coa,Iso-C16:0 CoA Isohexadecanoyl-CoA -> CoA + H+ + 1,2-diisohexadecanoyl-sn-glycerol 3-phosphate (14-methyl-pentadecanoyl, iso-C16) | cytosol | - | g.3162.peg.1582 | -
isohexadecanoyl-phosphatidate cytidylyltransferase | CTP + H+ + 1,2-diisohexadecanoyl-sn-glycerol 3-phosphate (14-methyl-pentadecanoyl, iso-C16) -> CDP-1,2-diisohexadecanoylglycerol (14-methyl-pentadecanoyl, iso-C16) + Diphosphate | cytosol | - | g.3162.peg.1693 | -
isohexadecanoyl-CDPdiacylglycerolsn-glycerol-3-phosphate 3-phosphatidyltransferase | CDP-1,2-diisohexadecanoylglycerol (14-methyl-pentadecanoyl, iso-C16) + Glycerol 3-phosphate -> CMP + H+ + Phosphatidylglycerophosphate (14-methylpentadecanoyl, iso-C16) | cytosol | - | g.3162.peg.867 | -
isohexadecanoyl-Phosphatidylglycerophosphate phosphohydrolase | H2O + Phosphatidylglycerophosphate (14-methylpentadecanoyl, iso-C16) -> Phosphatidylglycerol (14-methylpentadecanoyl, iso-C16) + phosphate | cytosol | - | g.3162.peg.607 | -
isohexadecanoyl-CDPdiacylglycerol-serine O-phosphatidyltransferase | CDP-1,2-diisohexadecanoylglycerol (14-methyl-pentadecanoyl, iso-C16) + L-serine -> CMP + H+ + Phosphatidylserine (14-methyl-pentadecanoyl, iso-C16) | cytosol | - | g.3162.peg.1079 | -
isohexadecanoyl-phosphatidylserine decarboxylase | H+ + Phosphatidylserine (14-methyl-pentadecanoyl, iso-C16) -> CO2 + Phosphatidylethanolamine (14-methyl-pentadecanoyl, iso-C16) | cytosol | - | g.3162.peg.101 | -
isohexadecanoyl-glycerol-3-phosphate O-acyltransferase | Glycerol 3-phosphate + H+ + fa6coa,Iso-C16:0 CoA Isohexadecanoyl-CoA -> 1-isohexadecanoyl-sn-glycerol 3-phosphate (14-methyl-pentadecanoyl, iso-C16) + CoA | cytosol | - | g.3162.peg.91 | -
anteisopentadecanoyl-1-acylglycerol-3-phosphate O-acyltransferase | 1-anteisopentadecanoyl-sn-glycerol 3-phosphate (12-methyl-tetradecanoyl, anteiso-C15) + fa4coa,Anteiso-C15:0 CoA Anteisopentadecanoyl-CoA -> CoA + H+ + 1,2-dianteisopentadecanoyl-sn-glycerol 3-phosphate (12-methyl-tetradecanoyl, anteiso-C15) | cytosol | - | g.3162.peg.1582 | -
anteisopentadecanoyl-phosphatidate cytidylyltransferase | CTP + H+ + 1,2-dianteisopentadecanoyl-sn-glycerol 3-phosphate (12-methyl-tetradecanoyl, anteiso-C15) -> CDP-1,2-dianteisopentadecanoylglycerol (12-methyl-tetradecanoyl, anteiso-C15) + Diphosphate | cytosol | - | g.3162.peg.1693 | -
anteisopentadecanoyl-CDPdiacylglycerolsn-glycerol-3-phosphate 3-phosphatidyltransferase | CDP-1,2-dianteisopentadecanoylglycerol (12-methyl-tetradecanoyl, anteiso-C15) + Glycerol 3-phosphate -> CMP + H+ + Phosphatidylglycerophosphate (12-methyl-tetradecanoyl, anteiso-C15) | cytosol | - | g.3162.peg.867 | -
anteisopentadecanoyl-Phosphatidylglycerophosphate phosphohydrolase | H2O + Phosphatidylglycerophosphate (12-methyl-tetradecanoyl, anteiso-C15) -> Phosphatidylglycerol (12-methyl-tetradecanoyl, anteiso-C15) + phosphate | cytosol | - | g.3162.peg.607 | -
anteisopentadecanoyl-CDPdiacylglycerol-serine O-phosphatidyltransferase | CDP-1,2-dianteisopentadecanoylglycerol (12-methyl-tetradecanoyl, anteiso-C15) + L-serine -> CMP + H+ + Phosphatidylserine (12-methyl-tetradecanoyl, anteiso-C15) | cytosol | - | g.3162.peg.1079 | -
anteisopentadecanoyl-phosphatidylserine decarboxylase | H+ + Phosphatidylserine (12-methyl-tetradecanoyl, anteiso-C15) -> CO2 + Phosphatidylethanolamine (12-methyl-tetradecanoyl, anteiso-C15) | cytosol | - | g.3162.peg.101 | -
anteisopentadecanoyl-glycerol-3-phosphate O-acyltransferase | fa4coa,Anteiso-C15:0 CoA Anteisopentadecanoyl-CoA + Glycerol 3-phosphate + H+ -> 1-anteisopentadecanoyl-sn-glycerol 3-phosphate (12-methyl-tetradecanoyl, anteiso-C15) + CoA | cytosol | - | g.3162.peg.91 | -
anteisoheptadecanoyl-1-acylglycerol-3-phosphate O-acyltransferase | 1-anteisoheptadecanoyl-sn-glycerol 3-phosphate (14-methyl-hexadecanoyl, anteiso-C17) + fa12coa,Anteiso-C17:0 CoA Anteisoheptadecanoyl-CoA -> CoA + 1,2-dianteisoheptadecanoyl-sn-glycerol 3-phosphate (14-methyl-hexadecanoyl, anteiso-C17) | cytosol | - | g.3162.peg.1582 | -
anteisoheptadecanoyl-phosphatidate cytidylyltransferase | CTP + H+ + 1,2-dianteisoheptadecanoyl-sn-glycerol 3-phosphate (14-methyl-hexadecanoyl, anteiso-C17) -> CDP-1,2-dianteisoheptadecanoylglycerol (14-methyl-hexadecanoyl, anteiso-C17) + Diphosphate | cytosol | - | g.3162.peg.1693 | -
anteisoheptadecanoyl-CDPdiacylglycerolsn-glycerol-3-phosphate 3-phosphatidyltransferase | CDP-1,2-dianteisoheptadecanoylglycerol (14-methyl-hexadecanoyl, anteiso-C17) + Glycerol 3-phosphate -> CMP + H+ + Phosphatidylglycerophosphate (14-methyl-hexadecanoyl, anteiso-C17) | cytosol | - | g.3162.peg.867 | -
anteisoheptadecanoyl-Phosphatidylglycerophosphate phosphohydrolase | H2O + Phosphatidylglycerophosphate (14-methyl-hexadecanoyl, anteiso-C17) -> Phosphatidylglycerol (14-methyl-hexadecanoyl, anteiso-C17) + phosphate | cytosol | - | g.3162.peg.607 | -
anteisoheptadecanoyl-CDPdiacylglycerol-serine O-phosphatidyltransferase | CDP-1,2-dianteisoheptadecanoylglycerol (14-methyl-hexadecanoyl, anteiso-C17) + L-serine -> CMP + H+ + Phosphatidylserine (14-methyl-hexadecanoyl, anteiso-C17) | cytosol | - | g.3162.peg.1079 | -
anteisoheptadecanoyl-phosphatidylserine decarboxylase | H+ + Phosphatidylserine (14-methyl-hexadecanoyl, anteiso-C17) -> CO2 + Phosphatidylethanolamine (14-methyl-hexadecanoyl, anteiso-C17) | cytosol | - | g.3162.peg.101 | -
anteisoheptadecanoyl-glycerol-3-phosphate O-acyltransferase | fa12coa,Anteiso-C17:0 CoA Anteisoheptadecanoyl-CoA + Glycerol 3-phosphate -> 1-anteisoheptadecanoyl-sn-glycerol 3-phosphate (14-methyl-hexadecanoyl, anteiso-C17) + CoA | cytosol | - | g.3162.peg.91 | -
Lysophospholipase L1 (2-acylglycerophosphoethanolamine, n-C12:0) | 1-Acyl-sn-glycero-3-phosphoethanolamine (n-C12:0) + H2O -> laurate + sn-Glycero-3-phosphoethanolamine + H+ | cytosol | - | g.3162.peg.1092 | -
Lysophospholipase L1 (2-acylglycerophosphoethanolamine, n-C14:0) | 1-Acyl-sn-glycero-3-phosphoethanolamine (n-C14:0) + H2O -> sn-Glycero-3-phosphoethanolamine + H+ + tetradecanoate (n-C14:0) | cytosol | - | g.3162.peg.1092 | -
Lysophospholipase L1 (2-acylglycerophosphoethanolamine, n-C14:1) | 1-Acyl-sn-glycero-3-phosphoethanolamine (n-C14:1) + H2O -> sn-Glycero-3-phosphoethanolamine + H+ + tetradecenoate (n-C14:1) | cytosol | - | g.3162.peg.1092 | -
Lysophospholipase L1 (2-acylglycerophosphoethanolamine, n-C16:0) | 1-Acyl-sn-glycero-3-phosphoethanolamine (n-C16:0) + H2O -> sn-Glycero-3-phosphoethanolamine + H+ + Hexadecanoate (n-C16:0) | cytosol | - | g.3162.peg.1092 | -
Lysophospholipase L1 (2-acylglycerophosphoethanolamine, n-C16:1) | 1-Acyl-sn-glycero-3-phosphoethanolamine (n-C16:1) + H2O -> sn-Glycero-3-phosphoethanolamine + H+ + Hexadecenoate (n-C16:1) | cytosol | - | g.3162.peg.1092 | -
Lysophospholipase L1 (2-acylglycerophosphoethanolamine, n-C18:0) | 1-Acyl-sn-glycero-3-phosphoethanolamine (n-C18:0) + H2O -> sn-Glycero-3-phosphoethanolamine + H+ + octadecanoate (n-C18:0) | cytosol | - | g.3162.peg.1092 | -
Lysophospholipase L1 (2-acylglycerophosphoethanolamine, n-C18:1) | 1-Acyl-sn-glycero-3-phosphoethanolamine (n-C18:1) + H2O -> sn-Glycero-3-phosphoethanolamine + H+ + octadecenoate (n-C18:1) | cytosol | - | g.3162.peg.1092 | -
Lysophospholipase L1 (2-acylglycerophosphoglycerol, n-C12:0) | 1-Acyl-sn-glycero-3-phosphoglycerol (n-C12:0) + H2O -> laurate + Glycerophosphoglycerol + H+ | cytosol | - | g.3162.peg.1092 | -
Lysophospholipase L1 (2-acylglycerophosphoglycerol, n-C14:0) | 1-Acyl-sn-glycero-3-phosphoglycerol (n-C14:0) + H2O -> Glycerophosphoglycerol + H+ + tetradecanoate (n-C14:0) | cytosol | - | g.3162.peg.1092 | -
Lysophospholipase L1 (2-acylglycerophosphoglycerol, n-C14:1) | 1-Acyl-sn-glycero-3-phosphoglycerol (n-C14:1) + H2O -> Glycerophosphoglycerol + H+ + tetradecenoate (n-C14:1) | cytosol | - | g.3162.peg.1092 | -
Lysophospholipase L1 (2-acylglycerophosphoglycerol, n-C16:0) | 1-Acyl-sn-glycero-3-phosphoglycerol (n-C16:0) + H2O -> Glycerophosphoglycerol + H+ + Hexadecanoate (n-C16:0) | cytosol | - | g.3162.peg.1092 | -
Lysophospholipase L1 (2-acylglycerophosphoglycerol, n-C16:1) | 1-Acyl-sn-glycero-3-phosphoglycerol (n-C16:1) + H2O -> Glycerophosphoglycerol + H+ + Hexadecenoate (n-C16:1) | cytosol | - | g.3162.peg.1092 | -
Lysophospholipase L1 (2-acylglycerophosphoglycerol, n-C18:0) | 1-Acyl-sn-glycero-3-phosphoglycerol (n-C18:0) + H2O -> Glycerophosphoglycerol + H+ + octadecanoate (n-C18:0) | cytosol | - | g.3162.peg.1092 | -
Lysophospholipase L1 (2-acylglycerophosphoglycerol, n-C18:1) | 1-Acyl-sn-glycero-3-phosphoglycerol (n-C18:1) + H2O -> Glycerophosphoglycerol + H+ + octadecenoate (n-C18:1) | cytosol | - | g.3162.peg.1092 | -
Lysophospholipase L2 (2-acylglycerophosphotidate, n-C12:0) | 2-dodecanoyl-sn-glycerol 3-phosphate + H2O -> laurate + Glycerol 3-phosphate + 2 H+ | cytosol | 3.1.1.5 | g.3162.peg.1092 | -
glycerol-3-phosphate acyltransferase (C12:0) | Dodecanoyl-ACP (n-C12:0ACP) + Glycerol 3-phosphate -> 1-acyl-sn-glycerol 3-phosphate(2-) + acyl carrier protein | cytosol | 2.3.1.15 | g.3162.peg.91 | -
1-tetradecanoyl-sn-glycerol 3-phosphate O-acyltransferase (n-C12:0) | 1-acyl-sn-glycerol 3-phosphate(2-) + Dodecanoyl-ACP (n-C12:0ACP) -> acyl carrier protein + 1,2-didodecanoyl-sn-glycerol 3-phosphate | cytosol | 2.3.1.51 | g.3162.peg.1582 | -
CDP-diacylglycerol synthetase (n-C12:0) | CTP + H+ + 1,2-didodecanoyl-sn-glycerol 3-phosphate -> CDP-1,2-didodecanoylglycerol + Diphosphate | cytosol | 2.7.7.41 | g.3162.peg.1693 | -
Phosphatidylglycerol synthase (n-C12:0) | CDP-1,2-didodecanoylglycerol + Glycerol 3-phosphate -> CMP + H+ + Phosphatidylglycerophosphate (didodecanoyl, n-C12:0) | cytosol | 2.7.8.5 | g.3162.peg.867 | -
phosphatidylglycerol phosphate phosphatase (n-C14:0) | H2O + Phosphatidylglycerophosphate (didodecanoyl, n-C12:0) -> Phosphatidylglycerol (didodecanoyl, n-C12:0) + phosphate | cytosol | 3.1.3.27 | g.3162.peg.607 | -
Phosphatidylserine syntase (n-C12:0) | CDP-1,2-didodecanoylglycerol + L-serine -> CMP + H+ + phosphatidylserine (didodecanoyl, n-C12:0) | cytosol | 2.7.8.8 | g.3162.peg.1079 | -
Phosphatidylserine decarboxylase (n-C12:0) | H+ + phosphatidylserine (didodecanoyl, n-C12:0) -> CO2 + phosphatidylethanolamine (didodecanoyl, n-C12:0) | cytosol | 4.1.1.65 | g.3162.peg.101 | -
Lysophospholipase L1 (2-acylglycerophosphotidate, n-C12:0) | 1-acyl-sn-glycerol 3-phosphate(2-) + H2O -> laurate + Glycerol 3-phosphate + H+ | cytosol | - | g.3162.peg.1092 | -
glycerol-3-phosphate acyltransferase (C14:0) | Glycerol 3-phosphate + Myristoyl-ACP (n-C14:0ACP) -> 1-tetradecanoyl-sn-glycerol 3-phosphate + acyl carrier protein | cytosol | 2.3.1.15 | g.3162.peg.91 | -
1-tetradecanoyl-sn-glycerol 3-phosphate O-acyltransferase (n-C14:0) | 1-tetradecanoyl-sn-glycerol 3-phosphate + Myristoyl-ACP (n-C14:0ACP) -> acyl carrier protein + 1,2-ditetradecanoyl-sn-glycerol 3-phosphate | cytosol | 2.3.1.51 | g.3162.peg.1582 | -
Lysophospholipase L1 (2-acylglycerophosphotidate, n-C14:0) | 1-tetradecanoyl-sn-glycerol 3-phosphate + H2O -> Glycerol 3-phosphate + H+ + tetradecanoate (n-C14:0) | cytosol | - | g.3162.peg.1092 | -
glycerol-3-phosphate acyltransferase (C14:1) | Glycerol 3-phosphate + cis-tetradec-7-enoyl-[acyl-carrier protein] (n-C14:1) -> 1-tetradec-7-enoyl-sn-glycerol 3-phosphate + acyl carrier protein | cytosol | 2.3.1.15 | g.3162.peg.91 | -
1-tetradec-7-enoyl-sn-glycerol 3-phosphate O-acyltransferase (n-C14:1) | 1-tetradec-7-enoyl-sn-glycerol 3-phosphate + cis-tetradec-7-enoyl-[acyl-carrier protein] (n-C14:1) -> acyl carrier protein + 1,2-ditetradec-7-enoyl-sn-glycerol 3-phosphate | cytosol | 2.3.1.51 | g.3162.peg.1582 | -
CDP-diacylglycerol synthetase (n-C14:1) | CTP + H+ + 1,2-ditetradec-7-enoyl-sn-glycerol 3-phosphate -> CDP-1,2-ditetradec-7-enoylglycerol + Diphosphate | cytosol | 2.7.7.41 | g.3162.peg.1693 | -
Phosphatidylglycerol synthase (n-C14:1) | CDP-1,2-ditetradec-7-enoylglycerol + Glycerol 3-phosphate -> CMP + H+ + Phosphatidylglycerophosphate (ditetradec-7-enoyl, n-C14:1) | cytosol | - | g.3162.peg.867 | -
phosphatidylglycerol phosphate phosphatase (n-C14:1) | H2O + Phosphatidylglycerophosphate (ditetradec-7-enoyl, n-C14:1) -> Phosphatidylglycerol (ditetradec-7-enoyl, n-C14:1) + phosphate | cytosol | - | g.3162.peg.607 | -
Phosphatidylserine syntase (n-C14:1) | CDP-1,2-ditetradec-7-enoylglycerol + L-serine -> CMP + H+ + phosphatidylserine (ditetradec-7-enoyl, n-C14:1) | cytosol | - | g.3162.peg.1079 | -
Phosphatidylserine decarboxylase (n-C14:1) | H+ + phosphatidylserine (ditetradec-7-enoyl, n-C14:1) -> CO2 + phosphatidylethanolamine (ditetradec-7-enoyl, n-C14:1) | cytosol | - | g.3162.peg.101 | -
Lysophospholipase L1 (2-acylglycerophosphotidate, n-C14:1) | 1-tetradec-7-enoyl-sn-glycerol 3-phosphate + H2O -> Glycerol 3-phosphate + H+ + tetradecenoate (n-C14:1) | cytosol | - | g.3162.peg.1092 | -
glycerol-3-phosphate acyltransferase (C16:0) | Glycerol 3-phosphate + Palmitoyl-ACP (n-C16:0ACP) -> 1-hexadecanoyl-sn-glycerol 3-phosphate + acyl carrier protein | cytosol | 2.3.1.15 | g.3162.peg.91 | -
1-hexadecanoyl-sn-glycerol 3-phosphate O-acyltransferase (n-C16:0) | 1-hexadecanoyl-sn-glycerol 3-phosphate + Palmitoyl-ACP (n-C16:0ACP) -> acyl carrier protein + 1,2-dihexadecanoyl-sn-glycerol 3-phosphate | cytosol | 2.3.1.51 | g.3162.peg.1582 | -
Lysophospholipase L1 (2-acylglycerophosphotidate, n-C16:0) | 1-hexadecanoyl-sn-glycerol 3-phosphate + H2O -> Glycerol 3-phosphate + H+ + Hexadecanoate (n-C16:0) | cytosol | - | g.3162.peg.1092 | -
glycerol-3-phosphate acyltransferase (C16:1) | Glycerol 3-phosphate + cis-hexadec-9-enoyl-[acyl-carrier protein] (n-C16:1) -> 1-hexadec-9-enoyl-sn-glycerol 3-phosphate + acyl carrier protein | cytosol | 2.3.1.15 | g.3162.peg.91 | -
1-hexadec-7-enoyl-sn-glycerol 3-phosphate O-acyltransferase (n-C16:1) | 1-hexadec-9-enoyl-sn-glycerol 3-phosphate + cis-hexadec-9-enoyl-[acyl-carrier protein] (n-C16:1) -> acyl carrier protein + 1,2-dihexadec-9-enoyl-sn-glycerol 3-phosphate | cytosol | 2.3.1.51 | g.3162.peg.1582 | -
CDP-diacylglycerol synthetase (n-C16:1) | CTP + H+ + 1,2-dihexadec-9-enoyl-sn-glycerol 3-phosphate -> CDP-1,2-dihexadec-9-enoylglycerol + Diphosphate | cytosol | 2.7.7.41 | g.3162.peg.1693 | -
Phosphatidylglycerol synthase (n-C16:1) | CDP-1,2-dihexadec-9-enoylglycerol + Glycerol 3-phosphate -> CMP + H+ + Phosphatidylglycerophosphate (dihexadec-9-enoyl, n-C16:1) | cytosol | 2.7.8.5 | g.3162.peg.867 | -
phosphatidylglycerol phosphate phosphatase (n-C16:1) | H2O + Phosphatidylglycerophosphate (dihexadec-9-enoyl, n-C16:1) -> Phosphatidylglycerol (dihexadec-9-enoyl, n-C16:1) + phosphate | cytosol | 3.1.3.27 | g.3162.peg.607 | -
Phosphatidylserine syntase (n-C16:1) | CDP-1,2-dihexadec-9-enoylglycerol + L-serine -> CMP + H+ + phosphatidylserine (dihexadec-9-enoyl, n-C16:1) | cytosol | 2.7.8.8 | g.3162.peg.1079 | -
Phosphatidylserine decarboxylase (n-C16:1) | H+ + phosphatidylserine (dihexadec-9-enoyl, n-C16:1) -> CO2 + phosphatidylethanolamine (dihexadec-9enoyl, n-C16:1) | cytosol | 4.1.1.65 | g.3162.peg.101 | -
Lysophospholipase L1 (2-acylglycerophosphotidate, n-C16:1) | 1-hexadec-9-enoyl-sn-glycerol 3-phosphate + H2O -> Glycerol 3-phosphate + H+ + Hexadecenoate (n-C16:1) | cytosol | - | g.3162.peg.1092 | -
glycerol-3-phosphate acyltransferase (C18:0) | Glycerol 3-phosphate + Octadecanoyl-ACP (n-C18:0ACP) -> 1-octadecanoyl-sn-glycerol 3-phosphate + acyl carrier protein | cytosol | 2.3.1.15 | g.3162.peg.91 | -
1-octadecanoyl-sn-glycerol 3-phosphate O-acyltransferase (n-C18:0) | 1-octadecanoyl-sn-glycerol 3-phosphate + Octadecanoyl-ACP (n-C18:0ACP) -> acyl carrier protein + 1,2-dioctadecanoyl-sn-glycerol 3-phosphate | cytosol | 2.3.1.51 | g.3162.peg.1582 | -
Lysophospholipase L1 (2-acylglycerophosphotidate, n-C18:0) | 1-octadecanoyl-sn-glycerol 3-phosphate + H2O -> Glycerol 3-phosphate + H+ + octadecanoate (n-C18:0) | cytosol | - | g.3162.peg.1092 | -
glycerol-3-phosphate acyltransferase (C18:1) | Glycerol 3-phosphate + cis-octadec-11-enoyl-[acyl-carrier protein] (n-C18:1) -> 1-octadec-11-enoyl-sn-glycerol 3-phosphate + acyl carrier protein | cytosol | 2.3.1.15 | g.3162.peg.91 | -
1-octadec-7-enoyl-sn-glycerol 3-phosphate O-acyltransferase (n-C18:1) | 1-octadec-11-enoyl-sn-glycerol 3-phosphate + cis-octadec-11-enoyl-[acyl-carrier protein] (n-C18:1) -> acyl carrier protein + 1,2-dioctadec-11-enoyl-sn-glycerol 3-phosphate | cytosol | 2.3.1.51 | g.3162.peg.1582 | -
CDP-diacylglycerol synthetase (n-C18:1) | CTP + H+ + 1,2-dioctadec-11-enoyl-sn-glycerol 3-phosphate -> CDP-1,2-dioctadec-11-enoylglycerol + Diphosphate | cytosol | 2.7.7.41 | g.3162.peg.1693 | -
Phosphatidylglycerol synthase (n-C18:1) | CDP-1,2-dioctadec-11-enoylglycerol + Glycerol 3-phosphate -> CMP + H+ + Phosphatidylglycerophosphate (dioctadec-11-enoyl, n-C18:1) | cytosol | 2.7.8.5 | g.3162.peg.867 | -
phosphatidylglycerol phosphate phosphatase (n-C18:1) | H2O + Phosphatidylglycerophosphate (dioctadec-11-enoyl, n-C18:1) -> Phosphatidylglycerol (dioctadec-11-enoyl, n-C18:1) + phosphate | cytosol | 3.1.3.27 | g.3162.peg.607 | -
Phosphatidylserine syntase (n-C18:1) | CDP-1,2-dioctadec-11-enoylglycerol + L-serine -> CMP + H+ + phosphatidylserine (dioctadec-11-enoyl, n-C18:1) | cytosol | 2.7.8.8 | g.3162.peg.1079 | -
Phosphatidylserine decarboxylase (n-C18:1) | H+ + phosphatidylserine (dioctadec-11-enoyl, n-C18:1) -> CO2 + phosphatidylethanolamine (dioctadec-11-enoyl, n-C18:1) | cytosol | 4.1.1.65 | g.3162.peg.101 | -
Lysophospholipase L1 (2-acylglycerophosphotidate, n-C18:1) | 1-octadec-11-enoyl-sn-glycerol 3-phosphate + H2O -> Glycerol 3-phosphate + H+ + octadecenoate (n-C18:1) | cytosol | - | g.3162.peg.1092 | -
Glycerol-3-Phosphate Dehydrogenase (NAD) | Glycerol 3-phosphate + NAD+ <-> Dihydroxyacetone phosphate + H+ + NADH | cytosol | 1.1.1.8, 1.1.1.94 | g.3162.peg.1622 or g.3162.peg.1622 | -
glycerol-3-phosphate dehydrogenase (NADP) | Glycerol 3-phosphate + NADP+ <-> Dihydroxyacetone phosphate + H+ + NADPH | cytosol | 1.1.1.94 | g.3162.peg.1622 or g.3162.peg.1622 | -
Lysophospholipase L2 (2-acylglycerophosphotidate, n-C14:0) | 2-tetradecanoyl-sn-glycerol 3-phosphate + H2O -> Glycerol 3-phosphate + 2 H+ + tetradecanoate (n-C14:0) | cytosol | 3.1.1.5 | g.3162.peg.1092 | -
Lysophospholipase L2 (2-acylglycerophosphotidate, n-C14:1) | 2-tetradec-7-enoyl-sn-glycerol 3-phosphate + H2O -> Glycerol 3-phosphate + 2 H+ + tetradecenoate (n-C14:1) | cytosol | 3.1.1.5 | g.3162.peg.1092 | -
Lysophospholipase L2 (2-acylglycerophosphotidate, n-C16:0) | 2-hexadecanoyl-sn-glycerol 3-phosphate + H2O -> Glycerol 3-phosphate + 2 H+ + Hexadecanoate (n-C16:0) | cytosol | 3.1.1.5 | g.3162.peg.1092 | -
Lysophospholipase L2 (2-acylglycerophosphotidate, n-C16:1) | 2-hexadec-9-enoyl-sn-glycerol 3-phosphate + H2O -> Glycerol 3-phosphate + 2 H+ + Hexadecenoate (n-C16:1) | cytosol | - | g.3162.peg.1092 | -
Lysophospholipase L2 (2-acylglycerophosphotidate, n-C18:0) | 2-octadecanoyl-sn-glycerol 3-phosphate + H2O -> Glycerol 3-phosphate + 2 H+ + octadecanoate (n-C18:0) | cytosol | 3.1.1.5 | g.3162.peg.1092 | -
Lysophospholipase L2 (2-acylglycerophosphotidate, n-C18:1) | 2-octadec-11-enoyl-sn-glycerol 3-phosphate + H2O -> Glycerol 3-phosphate + 2 H+ + octadecenoate (n-C18:1) | cytosol | - | g.3162.peg.1092 | -
Lysophospholipase L2 (2-acylglycerophosphoethanolamine, n-C12:0) | 2-Acyl-sn-glycero-3-phosphoethanolamine (n-C12:0) + H2O -> laurate + sn-Glycero-3-phosphoethanolamine + H+ | cytosol | - | g.3162.peg.1092 | -
Lysophospholipase L2 (2-acylglycerophosphoethanolamine, n-C14:0) | 2-Acyl-sn-glycero-3-phosphoethanolamine (n-C14:0) + H2O -> sn-Glycero-3-phosphoethanolamine + H+ + tetradecanoate (n-C14:0) | cytosol | - | g.3162.peg.1092 | -
Lysophospholipase L2 (2-acylglycerophosphoethanolamine, n-C14:1) | 2-Acyl-sn-glycero-3-phosphoethanolamine (n-C14:1) + H2O -> sn-Glycero-3-phosphoethanolamine + H+ + tetradecenoate (n-C14:1) | cytosol | - | g.3162.peg.1092 | -
Lysophospholipase L2 (2-acylglycerophosphoethanolamine, n-C16:0) | 2-Acyl-sn-glycero-3-phosphoethanolamine (n-C16:0) + H2O -> sn-Glycero-3-phosphoethanolamine + H+ + Hexadecanoate (n-C16:0) | cytosol | 3.1.1.5 | g.3162.peg.1092 | -
Lysophospholipase L2 (2-acylglycerophosphoethanolamine, n-C16:1) | 2-Acyl-sn-glycero-3-phosphoethanolamine (n-C16:1) + H2O -> sn-Glycero-3-phosphoethanolamine + H+ + Hexadecenoate (n-C16:1) | cytosol | - | g.3162.peg.1092 | -
Lysophospholipase L2 (2-acylglycerophosphoethanolamine, n-C18:0) | 2-Acyl-sn-glycero-3-phosphoethanolamine (n-C18:0) + H2O -> sn-Glycero-3-phosphoethanolamine + H+ + octadecanoate (n-C18:0) | cytosol | 3.1.1.5 | g.3162.peg.1092 | -
Lysophospholipase L2 (2-acylglycerophosphoethanolamine, n-C18:1) | 2-Acyl-sn-glycero-3-phosphoethanolamine (n-C18:1) + H2O -> sn-Glycero-3-phosphoethanolamine + H+ + octadecenoate (n-C18:1) | cytosol | - | g.3162.peg.1092 | -
Lysophospholipase L2 (2-acylglycerophosphoglycerol, n-C12:0) | 2-Acyl-sn-glycero-3-phosphoglycerol (n-C12:0) + H2O -> laurate + Glycerophosphoglycerol + H+ | cytosol | - | g.3162.peg.1092 | -
Lysophospholipase L2 (2-acylglycerophosphoglycerol, n-C14:0) | 2-Acyl-sn-glycero-3-phosphoglycerol (n-C14:0) + H2O -> Glycerophosphoglycerol + H+ + tetradecanoate (n-C14:0) | cytosol | - | g.3162.peg.1092 | -
Lysophospholipase L2 (2-acylglycerophosphoglycerol, n-C14:1) | 2-Acyl-sn-glycero-3-phosphoglycerol (n-C14:1) + H2O -> Glycerophosphoglycerol + H+ + tetradecenoate (n-C14:1) | cytosol | - | g.3162.peg.1092 | -
Lysophospholipase L2 (2-acylglycerophosphoglycerol, n-C16:0) | 2-Acyl-sn-glycero-3-phosphoglycerol (n-C16:0) + H2O -> Glycerophosphoglycerol + H+ + Hexadecanoate (n-C16:0) | cytosol | - | g.3162.peg.1092 | -
Lysophospholipase L2 (2-acylglycerophosphoglycerol, n-C16:1) | 2-Acyl-sn-glycero-3-phosphoglycerol (n-C16:1) + H2O -> Glycerophosphoglycerol + H+ + Hexadecenoate (n-C16:1) | cytosol | - | g.3162.peg.1092 | -
Lysophospholipase L2 (2-acylglycerophosphoglycerol, n-C18:0) | 2-Acyl-sn-glycero-3-phosphoglycerol (n-C18:0) + H2O -> Glycerophosphoglycerol + H+ + octadecanoate (n-C18:0) | cytosol | - | g.3162.peg.1092 | -
Lysophospholipase L2 (2-acylglycerophosphoglycerol, n-C18:1) | 2-Acyl-sn-glycero-3-phosphoglycerol (n-C18:1) + H2O -> Glycerophosphoglycerol + H+ + octadecenoate (n-C18:1) | cytosol | - | g.3162.peg.1092 | -
Phosphoethanolamine Cytidyltransferase | CTP + O-phosphonatoethanaminium(1-) + H+ -> CDP-ethanolamine(1-) + Diphosphate | cytosol | 2.7.7.14 | g.3162.peg.620 | -

Subsystem: Glycerophospholipid metabolism